Cardiolipin Biosynthesis CL(20:5(5Z,8Z,11Z,14Z,17Z)/16:1(9Z)/22:5(7Z,10Z,13Z,16Z,19Z)/22:5(4Z,7Z,10Z,13Z,16Z)) (SMP0316768)

Organism: Mus musculus
Category: Metabolite Pathway / Metabolic

Description
Cardiolipin (CL) is an important component of the inner mitochondrial membrane where it constitutes about 20% of the total lipid composition. It is essential for the optimal function of numerous enzymes that are involved in mitochondrial energy metabolism (Wikipedia). Cardiolipin biosynthesis occurs mainly in the mitochondria, but there also exists an alternative synthesis route for CDP-diacylglycerol that takes place in the endoplasmic reticulum. This second route may supplement this pathway. All membrane-localized enzymes are coloured dark green in the image. First, dihydroxyacetone phosphate (or glycerone phosphate) from glycolysis is used by the cytosolic enzyme glycerol-3-phosphate dehydrogenase [NAD(+)] to synthesize sn-glycerol 3-phosphate. Second, the mitochondrial outer membrane enzyme glycerol-3-phosphate acyltransferase esterifies an acyl-group to the sn-1 position of sn-glycerol 3-phosphate to form 1-acyl-sn-glycerol 3-phosphate (lysophosphatidic acid or LPA). Third, the enzyme 1-acyl-sn-glycerol-3-phosphate acyltransferase converts LPA into phosphatidic acid (PA or 1,2-diacyl-sn-glycerol 3-phosphate) by esterifying an acyl-group to the sn-2 position of the glycerol backbone. PA is then transferred to the inner mitochondrial membrane to continue cardiolipin synthesis. Fourth, magnesium-dependent phosphatidate cytidylyltransferase catalyzes the conversion of PA into CDP-diacylglycerol. Fifth, CDP-diacylglycerol--glycerol-3-phosphate 3-phosphatidyltransferase synthesizes phosphatidylglycerophosphate (PGP). Sixth, phosphatidylglycerophosphatase and protein-tyrosine phosphatase dephosphorylates PGP to form phosphatidylglycerol (PG). Last, cardiolipin synthase catalyzes the synthesis of cardiolipin by transferring a phosphatidyl group from a second CDP-diacylglycerol to PG. It requires a divalent metal cation cofactor.

Reactions among these elements
1. Dihydroxyacetone phosphate + NADH => Glycerol 3-phosphate + NAD; catalysed by Glycerol-3-phosphate dehydrogenase [NAD(+)], cytoplasmic (Gpd1)
2. Eicosapentaenoyl-CoA + Glycerol 3-phosphate => Coenzyme A + LysoPA(20:5(5Z,8Z,11Z,14Z,17Z)/0:0); catalysed by Glycerol-3-phosphate acyltransferase (Gpam)

Proteins
Glycerol-3-phosphate dehydrogenase [NAD(+)], cytoplasmic (Gpd1, P13707); Glycerol-3-phosphate dehydrogenase [NAD(+)], cytoplasmic (Gpd1, Q5DTS5); 1-Acyl-sn-glycerol-3-phosphate acyltransferase epsilon (Agpat5, Q9D1E8); 1-acyl-sn-glycerol-3-phosphate acyltransferase epsilon (Agpat5, Q8CGN6); Phosphatidate cytidylyltransferase 2 (Cds2, Q99L43); Phosphatidate cytidylyltransferase 2 (Cds2, Q6NSU1); CDP-diacylglycerol--glycerol-3-phosphate 3-phosphatidyltransferase, mitochondrial (Pgs1, Q8BHF7); CDP-diacylglycerol--glycerol-3-phosphate 3-phosphatidyltransferase, mitochondrial (Pgs1, Q8R4R7); Phosphatidylglycerophosphatase and protein-tyrosine phosphatase 1 (Ptpmt1, Q66GT5); Phosphatidylglycerophosphatase and protein-tyrosine phosphatase 1 (Ptpmt1, Q9D622); Glycerol-3-phosphate acyltransferase; Cardiolipin synthase

Genes in the diagram
Gpam, Crls1

Metabolites
CDP-DG(22:5(7Z,10Z,13Z,16Z,19Z)/22:5(4Z,7Z,10Z,13Z,16Z)); Coenzyme A; Cytidine monophosphate; Cytidine triphosphate; Dihydroxyacetone phosphate; Eicosapentaenoyl-CoA; Glycerol 3-phosphate; Hydrogen Ion; LysoPA(20:5(5Z,8Z,11Z,14Z,17Z)/0:0); NAD; NADH; PA(20:5(5Z,8Z,11Z,14Z,17Z)/16:1(9Z)); Palmitoleyl-CoA; PG(16:0/16:0); Phosphate; Pyrophosphate; Water

References
PMID 3027100, PMID 3755721, PMID 3015943, PMID 1721057, PMID 16682971, PMID 16141072